One subsystem of AGORA2 Clostridium sp ASF356, a genome-scale metabolic model of Clostridium sp ASF356, version 2.01: 15 reactions and 19 genes.

reaction | equation | compartment | EC | gene rule | PMID
Deoxyribokinase | ATP + 2-deoxy-D-ribose => 2-deoxy-D-ribose 5-phosphate(2-) + ADP + H+ | cytosol | 2.7.1.15 | C820_RS04485 or C820_RS04480 | -
2-Deoxy-D-ribose-5-phosphate acetaldehyde-lyase | 2-deoxy-D-ribose 5-phosphate(2-) <=> Acetaldehyde + Glyceraldehyde 3-phosphate | cytosol | 4.1.2.4 | C820_RS04700 | -
Transaldolase | Glyceraldehyde 3-phosphate + Sedoheptulose 7-phosphate <=> D-Erythrose 4-phosphate + D-Fructose 6-phosphate | cytosol | 2.2.1.2 | C820_RS04350 or C820_RS05575 | -
Sedoheptulose 1,7-bisphosphate D-glyceraldehyde-3-phosphate-lyase | Sedoheptulose 1,7-bisphosphate <=> Dihydroxyacetone phosphate + D-Erythrose 4-phosphate | cytosol | 4.1.2.13 | C820_RS07790 | -
Transketolase | D-Erythrose 4-phosphate + D-xylulose 5-phosphate(2-) <=> D-Fructose 6-phosphate + Glyceraldehyde 3-phosphate | cytosol | 2.2.1.1 | C820_RS04345 or C820_RS09415 or C820_RS09410 | -
Transketolase | alpha-D-Ribose 5-phosphate + D-xylulose 5-phosphate(2-) <=> Glyceraldehyde 3-phosphate + Sedoheptulose 7-phosphate | cytosol | 2.2.1.1 | C820_RS04345 or C820_RS09415 or C820_RS09410 | -
ATPSedoheptulose 7-phosphate 1-phosphotransferase | ATP + Sedoheptulose 7-phosphate => ADP + H+ + Sedoheptulose 1,7-bisphosphate | cytosol | 2.7.1.11 | C820_RS13825 or C820_RS09425 or C820_RS06340 | -
2-Deoxy-D-Ribose 1-Phosphate 1, 5-Phosphomutase Ec:5.4.2.7 | 2-Deoxy-D-ribose 1-phosphate <=> 2-deoxy-D-ribose 5-phosphate(2-) | cytosol | 5.4.2.7 | C820_RS07415 | -
Phosphopentomutase | alpha-D-Ribose 1-phosphate <=> alpha-D-Ribose 5-phosphate | cytosol | 5.4.2.-, 5.4.2.2, 5.4.2.7 | C820_RS07415 | -
Phosphoribosylpyrophosphate Synthetase | ATP + alpha-D-Ribose 5-phosphate <=> AMP + H+ + 5-Phospho-alpha-D-ribose 1-diphosphate | cytosol | 2.7.6.1 | C820_RS12145 | -
Ribose-5-Phosphate Isomerase | alpha-D-Ribose 5-phosphate <=> D-ribulose 5-phosphate(2-) | cytosol | 5.3.1.6 | C820_RS09395 or C820_RS12520 | -
Ribulose 5-Phosphate 3-Epimerase | D-ribulose 5-phosphate(2-) <=> D-xylulose 5-phosphate(2-) | cytosol | 5.1.3.1 | C820_RS08105 or C820_RS09435 | -
Ribokinase | ATP + D-ribose => ADP + H+ + alpha-D-Ribose 5-phosphate | cytosol | 2.7.1.15 | C820_RS04480 or C820_RS04485 | -
D-Ribulokinase | ATP + D-ribulose => ADP + H+ + D-ribulose 5-phosphate(2-) | cytosol | 2.7.1.47 | C820_RS07490 | -
L-ribulokinase (L-ribulose) | ATP + L-Ribulose => ADP + H+ + L-Ribulose 5-phosphate | cytosol | 2.7.1.16 | C820_RS07490 | -

Subsystem: Pentose phosphate pathway